# Sulfur cycle - Thermococcus aciditolerans
KEGG pathway them01320
Organism: Thermococcus aciditolerans (Prokaryotes > Archaea > Methanobacteriota > Thermococcus)
Genes are placed on KEGG's reference pathway by orthology. The organism may not use every step.
Class: Pathway map

Sulfur is one of the six most common chemical elements CHNOPS that constitute living organisms. This map shows a biogeochemical cycle of sulfur compounds and how different microorganisms are responsible for chemical transformations under different environments including atmospheric, hydrospheric and lithospheric environments. Details of chemical reactions and responsible enzymes are shown in map00920 for Sulfur metabolism. Here chemical transformations are represented by KEGG modules, including sulfur reduction from elemental sulfur to hydrogen sulfide by sulfur-reducing bacteria and archaea, sulfide oxidation from hydrogen sulfide to elemental sulfur by sulfur-oxidizing phototrophs, sulfur oxidataion from thiosulfate to sulfate by sulfur-oxidizing chemotrophs, dissimilatory sulfate reduction by sulfate-reducing bacteria and archaea, and assimilatory sulfate reduction by both prokaryotes and eukaryotes excluding animals.

Assimilatory sulfate reduction, sulfate => H2S (module M00176, partly present)
1. Sulfate => Adenylyl sulfate. ATP + Sulfate <=> Diphosphate + Adenylyl sulfate (R00529, EC 2.7.7.4). Catalysed by sulfate adenylyltransferase: sat (FPV09_07655).
2. Adenylyl sulfate => 3'-Phosphoadenylyl sulfate. ATP + Adenylyl sulfate <=> ADP + 3'-Phosphoadenylyl sulfate (R00509, EC 2.7.1.25). Catalysed by adenylylsulfate kinase: cysC (FPV09_07620).
3. 3'-Phosphoadenylyl sulfate => Sulfite. Thioredoxin + 3'-Phosphoadenylyl sulfate <=> Thioredoxin disulfide + Sulfite + Adenosine 3',5'-bisphosphate (R02021, EC 1.8.4.8). Catalysed by phosphoadenosine phosphosulfate reductase: FPV09_01180.
4. Sulfite => Hydrogen sulfide. Reaction R00858 or R00859. No gene is listed for this step.

Further reactions
Links Hydrogen sulfide and Sulfur. Hydrogen sulfide + NAD+ <=> Sulfur + NADH + H+ (R10419, EC 1.8.1.18). Catalysed by CoA-dependent NAD(P)H sulfur oxidoreductase: cdr (FPV09_05465).
Links Hydrogen sulfide and Sulfur. Hydrogen sulfide + NADP+ <=> Sulfur + NADPH + H+ (R10438, EC 1.8.1.18). Catalysed by CoA-dependent NAD(P)H sulfur oxidoreductase: cdr.

Modules complete in this genome
Sulfur reduction, sulfur => sulfide (M00986)
